Glycine and Serine Metabolism in Mageeibacillus indolicus UPII9 5
Subsystem of EMBL GEMs Mageeibacillus indolicus UPII9 5, a genome-scale metabolic model of Mageeibacillus indolicus UPII9 5. It holds 4 reactions and 5 genes.
The model file names no subsystems; reactions are grouped by the subsystem or pathway that their identifiers have in BiGG, VMH, KEGG or MetaCyc, so a group may be only a fragment of its pathway.

1. Glycine hydroxymethyltransferase, reversible (GHMT2r), EC 2.1.2.1
   L-Serine + 5,6,7,8-Tetrahydrofolate <=> Glycine + H2O + 5,10-Methylenetetrahydrofolate  (cytosol)

2. Glycine C-acetyltransferase (GLYAT), EC 2.3.1.37
   Acetyl-CoA + Glycine <=> L-2-Amino-3-oxobutanoate + CoA  (cytosol)
   Genes: WP_012992757.1

3. D-serine deaminase (SERD_D), EC 4.3.1.18
   D-Serine => Ammonium + Pyruvate  (cytosol)
   Genes: WP_012993624.1

4. L-serine deaminase (SERD_L), EC 4.3.1.19
   L-Serine => Ammonium + Pyruvate  (cytosol)
   Genes: WP_012992776.1 or (WP_012993710.1 and WP_012993711.1)